One subsystem of Generic genome-scale metabolic model of Homo sapiens (QuantitativeBiology/ai-hackathon-humangem), a genome-scale metabolic model of Homo sapiens: 109 reactions and 130 genes.

1. 3'-Nucleotidase (AMP), Lysosomal, EC 3.1.3.2
   H2O + 3-Adenosine Monophosphate => adenosine + Pi  (lysosome)
   Genes: ACP3 or ACP5 or ACP2

2. Peroxidase, EC 1.11.1.7
   H2O2 + urate <=> alloxan + 2 H+ + urea  (nucleus)
   Genes: MPO
   Evidence: PMID 10600166

3. ADP phosphohydrolase, EC 3.6.1.5, 3.6.1.6
   ADP + H2O => AMP + H+ + Pi  (cytosol)
   Genes: ENTPD2 or ENTPD1 or ENTPD3 or CANT1 or ENTPD5 or ENTPD8 or ENTPD6
   Evidence: PMID 11278936

4. ATP diphosphate-lyase (cyclizing, EC 4.6.1.1, 4.6.1.2
   ATP => cAMP + PPi  (cytosol)
   Genes: (GUCY1B1 and GUCY1A1) or ADCY2 or ADCY7 or ADCY4 or ADCY3 or ADCY10 or ADCY8 or NPR2 or ADCY9 or ADCY1 or ADCY5 or ADCY6
   Evidence: PMID 10966920, 15659711

5. adenosine 3',5'-phosphate 5'-nucleotidohydrolase, EC 3.1.4.17
   cAMP + H2O => AMP + H+  (cytosol)
   Genes: PDE4A or PDE8A or PDE6C or PDE4C or PDE10A or PDE8B or PDE4D or PDE1A or PDE1B or PDE11A or PDE6H or PDE3B or PDE1C or PDE7B or PDE3A or PDE4B or PDE6G or PDE2A or PDE7A
   Evidence: PMID 10441464, 11368177, 14604994, 17324123, 3007144

6. ATP:AMP phosphotransferase, EC 2.7.4.3
   2 ADP <=> AMP + ATP  (cytosol)
   Genes: AK2 or AK6 or AK1 or AK7 or AK3 or AK5 or AK9 or AK4 or AK8 or TAF9
   Evidence: PMID 16798851, 1969292, 211388, 6182143, 6244157

7. ATP:AMP phosphotransferase, EC 2.7.4.3
   2 ADP <=> AMP + ATP  (mitochondria)
   Genes: AK2 or AK6 or AK1 or AK7 or AK3 or AK5 or AK9 or AK4 or AK8 or TAF9
   Evidence: PMID 16798851, 1969292, 211388, 6182143, 6244157

8. adenosine 5'-monophosphate phosphohydrolase, EC 3.1.3.5
   AMP + H2O => adenosine + Pi  (cytosol)
   Genes: ACP3 or NT5C2 or NT5C1A or NT5C or NT5E or RBAK or NT5C1B
   Evidence: PMID 1550832

9. ATP:adenosine 5'-phosphotransferase, EC 2.7.1.20, 2.7.1.74
   adenosine + ATP => ADP + AMP + H+  (cytosol)
   Genes: ADK or DCK
   Evidence: PMID 132087, 3030413, 6315069

10. Adenosine aminohydrolase, EC 3.5.4.4
   adenosine + H2O => inosine + NH3  (cytosol)
   Genes: ADA2 or ADA
   Evidence: PMID 15016824

11. inosine:phosphate alpha-D-ribosyltransferase, EC 2.4.2.1
   inosine + Pi <=> hypoxanthine + ribose-1-phosphate  (cytosol)
   Genes: PNP
   Evidence: PMID 2301, 37803

12. IMP:diphosphate phospho-D-ribosyltransferase, EC 2.4.2.8
   hypoxanthine + PRPP => IMP + PPi  (cytosol)
   Genes: HPRT1
   Evidence: PMID 16861950

13. IMP 1,2-hydrolase (decyclizing), EC 3.5.4.10
   FAICAR <=> H2O + IMP  (cytosol)
   Genes: ATIC
   Evidence: PMID 8567683, 9332377

14. IMP:NAD+ oxidoreductase, EC 1.1.1.205
   H2O + IMP + NAD+ => H+ + NADH + xanthosine-5-phosphate  (cytosol)
   Genes: IMPDH1 or IMPDH2
   Evidence: PMID 4371273

15. Xanthosine-5'-phosphate:L-glutamine amido-ligase (AMP-forming), EC 6.3.5.2
   ATP + glutamine + H2O + xanthosine-5-phosphate => AMP + glutamate + GMP + 2 H+ + PPi  (cytosol)
   Genes: GMPS
   Evidence: PMID 3436958, 6260205, 8089153

16. ATP:GMP phosphotransferase, EC 2.7.4.8
   ADP + GDP <=> ATP + GMP  (cytosol)
   Genes: GUK1
   Evidence: PMID 8663313

17. inosine-5'-phosphate:NADP+ oxidoreductase (aminating), EC 1.7.1.7
   GMP + H+ + NADPH => IMP + NADP+ + NH3  (cytosol)
   Genes: GMPR2 or GMPR
   Evidence: PMID 12009299, 12669231

18. IMP:L-aspartate ligase (GDP-forming), EC 6.3.4.4
   aspartate + GTP + IMP => adenylosuccinate + GDP + 2 H+ + Pi  (cytosol)
   Genes: ADSS2 or ADSS1
   Evidence: PMID 1592113

19. N6-(1,2-dicarboxyethyl)AMP AMP-lyase (fumarate-forming), EC 4.3.2.2
   AMP + fumarate <=> adenylosuccinate  (cytosol)
   Genes: TNRC6B or ADSL
   Evidence: PMID 1872474

20. inosine 5'-monophosphate phosphohydrolase, EC 3.1.3.5
   H2O + IMP => inosine + Pi  (cytosol)
   Genes: ACP3 or NT5C2 or NT5C1A or NT5C or NT5E or RBAK or NT5C1B
   Evidence: PMID 11690631, 7999131

21. Insosine Kinase
   ATP + inosine => ADP + H+ + IMP  (cytosol)

22. guanosine 5'-monophosphate phosphohydrolase, EC 3.1.3.5
   GMP + H2O => guanosine + Pi  (cytosol)
   Genes: ACP3 or NT5C2 or NT5C1A or NT5C3A or NT5C or NT5E or NT5C3B or NT5C1B
   Evidence: PMID 10899995

23. guanosine:phosphate alpha-D-ribosyltransferase, EC 2.4.2.15, 2.4.2.1
   guanosine + Pi <=> guanine + ribose-1-phosphate  (cytosol)
   Genes: PNP
   Evidence: PMID 2301, 37803

24. GMP:diphosphate 5-phospho-alpha-D-ribosyltransferase, EC 2.4.2.8
   guanine + PRPP => GMP + PPi  (cytosol)
   Genes: HPRT1
   Evidence: PMID 15178494, 17081813, 7402756

25. Guanine aminohydrolase, EC 3.5.4.3
   guanine + H2O => NH3 + xanthine  (cytosol)
   Genes: GDA
   Evidence: PMID 10348987, 14342518, 16742482, 4821397, 4822729, 950009

26. xanthine:NAD+ oxidoreductase, EC 1.17.1.4
   H2O + NAD+ + xanthine => H+ + NADH + urate  (cytosol)
   Genes: XDH
   Evidence: PMID 11246119, 12632927

27. glutathione transferase (urate), EC 2.5.1.18
   urate => H+ + urate radical  (cytosol)
   Evidence: PMID 8325534

28. urate radical hydrolysis
   H2O + urate radical <=> hydroxide + urate  (cytosol)
   Evidence: PMID 8325534

29. peroxidase (urate), EC 1.11.1.7
   H2O2 + urate <=> alloxan + 2 H+ + urea  (cytosol)
   Genes: PRDX6 or EPX or PXDN or LPO
   Evidence: PMID 10600166

30. ascorbate to monodehydroascorbate conversion
   ascorbate + urate radical <=> monodehydroascorbate + urate  (cytosol)
   Evidence: PMID 8325534

31. urate radical hydrolysis
   H2O + urate radical <=> hydroxyl radical + urate  (cytosol)

32. urate:oxygen oxidoreductase, EC 1.7.3.3
   H2O + O2 + urate <=> 5-hydroxyisourate + H2O2  (cytosol)

33. 5-hydroxyisourate decarboxylation
   5-hydroxyisourate + H2O => allantoin + CO2  (cytosol)
   Evidence: PMID 8248161, 11342423

34. (S)-allantoin amidohydrolase, EC 3.5.2.5
   allantoin + H2O <=> allantoate + H+  (cytosol)
   Evidence: PMID 11342423, 8248161

35. Allantoate amidinohydrolase, EC 3.5.3.4
   allantoate + H2O => urea + ureidoglycolate  (cytosol)
   Genes: ALLC

36. Xanthine:oxygen oxidoreductase, EC 1.17.3.2
   H2O + O2 + xanthine => H2O2 + urate  (cytosol)
   Genes: XDH
   Evidence: PMID 16087479, 1643670, 16756494, 18600557, 8343533

37. xanthosine:orthophosphate ribosyltransferase, EC 2.4.2.1
   Pi + xanthosine <=> ribose-1-phosphate + xanthine  (cytosol)
   Genes: PNP
   Evidence: PMID 2301, 37803

38. XMP:pyrophosphate phosphoribosyltransferase, EC 2.4.2.22
   PRPP + xanthine => PPi + xanthosine-5-phosphate  (cytosol)
   Genes: HPRT1

39. Xanthosine-5'-phosphate:ammonia ligase (AMP-forming), EC 6.3.5.2
   ATP + NH3 + xanthosine-5-phosphate => AMP + GMP + H+ + PPi  (cytosol)
   Genes: GMPS
   Evidence: PMID 6260205, 6698284, 7559506, 7706277, 8089153

40. xanthosine 5'-phosphate phosphohydrolase, EC 3.1.3.5
   H2O + xanthosine-5-phosphate => Pi + xanthosine  (cytosol)
   Genes: ACP3 or NT5C2 or NT5C1A or NT5C3A or NT5E or NT5C3B or RBAK or NT5C1B
   Evidence: PMID 11690631, 17405878, 6284244, 7999131

41. Deoxyguanosine:orthophosphate ribosyltransferase, EC 2.4.2.1, 2.4.2.4
   2-deoxy-D-ribose-1-phosphate + guanine <=> deoxyguanosine + Pi  (cytosol)
   Genes: PNP
   Evidence: PMID 2301, 37803

42. ATP:deoxyguanosine 5'-phosphotransferase, EC 2.7.1.113
   ATP + deoxyguanosine => ADP + dGMP + H+  (cytosol)
   Genes: DGUOK
   Evidence: PMID 15748706

43. 2'-deoxyguanosine 5'-monophosphate phosphohydrolase, EC 3.1.3.5
   dGMP + H2O => deoxyguanosine + Pi  (cytosol)
   Genes: ACP3 or NT5C2 or NT5C1A or NT5C3A or NT5C or NT5E or NT5C3B or RBAK or NT5C1B
   Evidence: PMID 11690631, 17405878, 6284244, 7999131

44. ATP:dGMP phosphotransferase, EC 2.7.4.8
   ADP + dGDP <=> ATP + dGMP  (cytosol)
   Genes: GUK1
   Evidence: PMID 164875, 211390, 3024975, 4307347, 5552394

45. hypoxanthine:NAD+ oxidoreductase, EC 1.17.1.4
   H2O + hypoxanthine + NAD+ => H+ + NADH + xanthine  (cytosol)
   Genes: XDH
   Evidence: PMID 2713424, 8248161

46. Hypoxanthine:oxygen oxidoreductase, EC 1.17.3.2
   H2O + hypoxanthine + O2 => H2O2 + xanthine  (cytosol)
   Genes: XDH
   Evidence: PMID 11993848, 1643670, 3010873, 8343533

47. Deoxyinosine:orthophosphate ribosyltransferase, EC 2.4.2.1, 2.4.2.4
   2-deoxy-D-ribose-1-phosphate + hypoxanthine <=> deoxyinosine + Pi  (cytosol)
   Genes: PNP
   Evidence: PMID 2301, 37803

48. Adenosine Kinase
   adenosine + GTP => AMP + GDP + H+  (cytosol)
   Evidence: PMID 16816105, 17403938

49. Adenosine Kinase
   adenosine + dGTP => AMP + dGDP + H+  (cytosol)
   Evidence: PMID 16816105, 17403938

50. ATP:dGDP phosphotransferase, EC 2.7.4.6
   ADP + dGTP <=> ATP + dGDP  (cytosol)
   Genes: NME3 or NME4 or NME7 or NME6 or NME1 or NME2
   Evidence: PMID 11768308, 2546816, 2832402

51. dGTP:pyruvate 2-O-phosphotransferase, EC 2.7.1.40
   dGDP + H+ + PEP => dGTP + pyruvate  (cytosol)
   Genes: PKM or PKLR
   Evidence: PMID 1009117, 7154942

52. ATP:GDP phosphotransferase, EC 2.7.4.6
   ADP + GTP <=> ATP + GDP  (cytosol)
   Genes: NME3 or NME4 or NME7 or NME6 or NME1 or NME2
   Evidence: PMID 11768308

53. ATP:GDP phosphotransferase, EC 2.7.4.6
   ADP + GTP <=> ATP + GDP  (mitochondria)
   Genes: NME3 or NME4 or NME7 or NME6 or NME1 or NME2
   Evidence: PMID 11768308

54. GTP diphosphate-lyase (cyclizing, EC 4.6.1.1, 4.6.1.2
   GTP => cGMP + PPi  (cytosol)
   Genes: (GUCY1B1 and GUCY1A1) or GUCY2C or ADCY2 or GUCY2F or ADCY7 or GUCY2D or ADCY3 or ADCY10 or GUCY1A2 or ADCY8 or NPR2 or NPR1
   Evidence: PMID 11952099

55. Guanosine 3',5'-cyclic phosphate 5'-nucleotidohydrolase, EC 3.1.4.17, 3.1.4.35
   cGMP + H2O => GMP + H+  (cytosol)
   Genes: PDE8A or PDE6C or PDE10A or PDE8B or PDE4D or PDE1A or PDE1B or PDE11A or PDE6A or PDE6B or PDE5A or PDE6H or PDE3B or PDE1C or PDE9A or PDE7B or PDE3A or PDE6G or PDE2A
   Evidence: PMID 14604994

56. AMP aminohydrolase, EC 3.5.4.17, 3.5.4.6
   AMP + H2O => IMP + NH3  (cytosol)
   Genes: AMPD2 or AMPD1 or AMPD3
   Evidence: PMID 12482028, 7034783

57. adenosine 5'-monophosphate phosphohydrolase, EC 3.1.3.5
   AMP + H2O => adenosine + Pi  (extracellular)
   Genes: ACP3 or NT5C2 or NT5C1A or NT5C or NT5E or NT5C3B or RBAK or NT5C1B or NT5M
   Evidence: PMID 1550832

58. Adenosine aminohydrolase, EC 3.5.4.4
   adenosine + H2O => inosine + NH3  (extracellular)
   Genes: ADA2 or ADA
   Evidence: PMID 15016824

59. adenosine 5'-monophosphate phosphohydrolase, EC 3.1.3.5
   AMP + H2O => adenosine + Pi  (mitochondria)
   Genes: ACP3 or NT5C2 or NT5C1A or NT5E or NT5C3B or RBAK or NT5C1B
   Evidence: PMID 1550832

60. AMP:diphosphate phospho-D-ribosyltransferase, EC 2.4.2.7
   adenine + PRPP => AMP + PPi  (cytosol)
   Genes: APRT
   Evidence: PMID 6778226, 692402

61. AMP:diphosphate phospho-D-ribosyltransferase, EC 2.4.2.7
   adenine + PRPP => AMP + PPi  (extracellular)
   Genes: APRT
   Evidence: PMID 6778226, 692402

62. GDP phosphohydrolase, EC 3.6.1.5, 3.6.1.6, 3.6.1.42
   GDP + H2O => GMP + H+ + Pi  (extracellular)
   Genes: ENTPD2 or ENTPD1 or ENTPD3 or CANT1 or ENTPD5 or ENTPD8 or ENTPD4 or ENTPD6
   Evidence: PMID 8529670

63. guanosine 5'-monophosphate phosphohydrolase, EC 3.1.3.5
   GMP + H2O => guanosine + Pi  (extracellular)
   Genes: ACP3 or NT5C2 or NT5C1A or NT5C3A or NT5E or NT5C3B or RBAK or NT5C1B or NT5M
   Evidence: PMID 10899995

64. ATP:GMP phosphotransferase, EC 2.7.4.8
   ADP + GDP <=> ATP + GMP  (mitochondria)
   Genes: GUK1
   Evidence: PMID 8663313

65. ATP:guanosine 5'-phosphotransferase, EC 2.7.1.73
   ADP + GMP + H+ => ATP + guanosine  (mitochondria)

66. GTP diphosphohydrolase (diphosphate-forming), EC 3.6.1.9, 3.6.1.8
   GTP + H2O => GMP + H+ + PPi  (cytosol)
   Evidence: PMID 11278832, 4310599

67. GTP:pyruvate 2-O-phosphotransferase, EC 2.7.1.40
   GDP + H+ + PEP => GTP + pyruvate  (cytosol)
   Genes: PKM or PKLR
   Evidence: PMID 1009117, 7154942

68. ITP phosphohydrolase, EC 3.6.1.5
   H2O + ITP => H+ + IDP + Pi  (extracellular)
   Genes: ENTPD1 or ENTPD3 or ENTPD8
   Evidence: PMID 15652174, 16752921, 17095758

69. ATP:IDP phosphotransferase, EC 2.7.4.6
   ADP + ITP <=> ATP + IDP  (cytosol)
   Genes: NME3 or NME4 or NME6 or NME1 or NME2
   Evidence: PMID 11768308

70. phosphoribosyl pyrophosphate amidotransferase (glutamine), EC 2.4.2.14
   glutamine + H2O + PRPP => 5-phosphoribosylamine + glutamate + PPi  (cytosol)
   Genes: PPAT
   Evidence: PMID 447621, 8380692

71. 5-Phospho-D-ribosylamine:glycine ligase (ADP-forming), EC 6.3.4.13
   5-phosphoribosylamine + ATP + glycine => ADP + GAR + H+ + Pi  (cytosol)
   Genes: GART
   Evidence: PMID 8299947

72. ATP:dADP phosphotransferase, EC 2.7.4.6
   ADP + dATP => ATP + dADP  (mitochondria)
   Genes: NME3 or NME4 or NME7 or NME6 or NME1 or NME2
   Evidence: PMID 11768308

73. ITP:D-glucose 6-phosphotransferase, EC 2.7.1.1
   glucose + ITP => glucose-6-phosphate + H+ + IDP  (cytosol)
   Genes: HKDC1 or HK1 or HK2 or HK3
   Evidence: PMID 16906315, 7061426, 7150652, 8717435

74. ITP:D-fructose 6-phosphotransferase, EC 2.7.1.1
   fructose + ITP => fructose-6-phosphate + H+ + IDP  (cytosol)
   Genes: HKDC1 or HK1 or HK2 or HK3
   Evidence: PMID 16906315, 7061426, 7150652, 8717435

75. ITP:D-mannose 6-phosphotransferase, EC 2.7.1.1
   ITP + mannose => H+ + IDP + mannose-6-phosphate  (cytosol)
   Genes: HKDC1 or HK1 or HK2 or HK3
   Evidence: PMID 16906315, 7061426, 7150652, 8717435

76. ITP:D-glucosamine 6-phosphotransferase, EC 2.7.1.1
   glucosamine + ITP => glucosamine-6-phosphate + H+ + IDP  (cytosol)
   Genes: HK1 or HK2
   Evidence: PMID 16906315, 7061426, 7150652, 8717435

77. ATP:dGDP phosphotransferase, EC 2.7.4.6
   ADP + dGTP => ATP + dGDP  (mitochondria)
   Genes: NME3 or NME4 or NME7 or NME6 or NME1 or NME2
   Evidence: PMID 11768308, 2546816, 2832402

78. 2'-deoxyadenosine 5'-triphosphate:oxydized-thioredoxin 2'-oxidoreductase, EC 1.17.4.1
   ATP + thioredoxin => dATP + H2O + oxidized thioredoxin  (cytosol)
   Genes: (RRM2B and TXN2 and RRM1 and RRM2) or (RRM2B and TXN and RRM1 and RRM2)
   Evidence: PMID 6121703, 8074691

79. ATP:dADP phosphotransferase, EC 2.7.4.6
   ADP + dATP <=> ATP + dADP  (cytosol)
   Genes: NME3 or NME4 or NME6 or NME1 or NME2
   Evidence: PMID 11768308

80. dATP:pyruvate 2-O-phosphotransferase, EC 2.7.1.40
   dADP + H+ + PEP => dATP + pyruvate  (cytosol)
   Genes: PKM or PKLR
   Evidence: PMID 1009117, 7154942

81. dATP:D-glucose 6-phosphotransferase, EC 2.7.1.1
   dATP + glucose => dADP + glucose-6-phosphate + H+  (cytosol)
   Genes: HKDC1 or HK1 or HK2 or HK3
   Evidence: PMID 16906315, 7061426, 7150652, 8717435

82. ATP:dAMP phosphotransferase, EC 2.7.4.11, 2.7.4.3
   ADP + dADP <=> ATP + dAMP  (cytosol)
   Genes: AK2 or AK6 or AK1 or AK7 or AK3 or AK5 or AK9 or AK4 or AK8 or ACAD9
   Evidence: PMID 11768308

83. 2'-deoxyadenosine 5'-monophosphate phosphohydrolase, EC 3.1.3.5
   dAMP + H2O => deoxyadenosine + Pi  (cytosol)
   Genes: ACP3 or NT5C2 or NT5C1A or NT5E or NT5C3B or RBAK or NT5C1B or NT5M
   Evidence: PMID 11690631, 17405878, 6284244, 7999131

84. deoxyadenosine aminohydrolase, EC 3.5.4.4
   deoxyadenosine + H2O => deoxyinosine + NH3  (cytosol)
   Genes: ADA2 or ADA
   Evidence: PMID 12381379, 4625871, 9388

85. Deoxyadenosine:orthophosphate ribosyltransferase, EC 2.4.2.1, 2.4.2.4
   2-deoxy-D-ribose-1-phosphate + adenine <=> deoxyadenosine + Pi  (cytosol)
   Genes: PNP
   Evidence: PMID 2301, 37803

86. dATP:D-fructose 6-phosphotransferase, EC 2.7.1.1
   dATP + fructose => dADP + fructose-6-phosphate + H+  (cytosol)
   Genes: HKDC1 or HK1 or HK2 or HK3
   Evidence: PMID 16906315, 7061426, 7150652, 8717435

87. dATP:D-mannose 6-phosphotransferase, EC 2.7.1.1
   dATP + mannose => dADP + H+ + mannose-6-phosphate  (cytosol)
   Genes: HKDC1 or HK1 or HK2 or HK3
   Evidence: PMID 16906315, 7061426, 7150652, 8717435

88. dATP:D-glucosamine 6-phosphotransferase, EC 2.7.1.1
   dATP + glucosamine => dADP + glucosamine-6-phosphate + H+  (cytosol)
   Genes: HKDC1 or HK1 or HK2
   Evidence: PMID 16906315, 7061426, 7150652, 8717435

89. 2'-deoxyadenosine 5'-diphosphate:oxidized-thioredoxin 2'-oxidoreductase, EC 1.17.4.1
   ADP + thioredoxin => dADP + H2O + oxidized thioredoxin  (cytosol)
   Genes: (RRM2B and TXN2 and RRM1 and RRM2) or (RRM2B and TXN and RRM1 and RRM2)
   Evidence: PMID 6121703, 8074691

90. 2'-deoxyguanosine 5'-triphosphate:oxydized-thioredoxin 2'-oxidoreductase, EC 1.17.4.1
   GTP + thioredoxin => dGTP + H2O + oxidized thioredoxin  (cytosol)
   Genes: (RRM2B and TXN2 and RRM1 and RRM2) or (RRM2B and TXN and RRM1 and RRM2)
   Evidence: PMID 6121703, 8074691

91. 2'-deoxyguanosine 5'-diphosphate:oxidized-thioredoxin 2'-oxidoreductase, EC 1.17.4.1
   GDP + thioredoxin => dGDP + H2O + oxidized thioredoxin  (cytosol)
   Genes: (RRM2B and TXN2 and RRM1 and RRM2) or (RRM2B and TXN and RRM1 and RRM2)
   Evidence: PMID 6121703, 8074691

92. 2'-deoxyuridine 5'-triphosphate:oxydized-thioredoxin 2'-oxidoreductase, EC 1.17.4.1
   CTP + thioredoxin => dCTP + H2O + oxidized thioredoxin  (cytosol)
   Genes: (RRM2B and TXN2 and RRM1 and RRM2) or (RRM2B and TXN and RRM1 and RRM2)
   Evidence: PMID 6121703, 8074691

93. 2'-deoxyuridine 5'-triphosphate:oxydized-thioredoxin 2'-oxidoreductase, EC 1.17.4.1
   thioredoxin + UTP => dUTP + H2O + oxidized thioredoxin  (cytosol)
   Genes: (RRM2B and TXN2 and RRM1 and RRM2) or (RRM2B and TXN and RRM1 and RRM2)
   Evidence: PMID 6121703, 8074691

94. 2'-deoxycytidine diphosphate:oxidized-thioredoxin 2'-oxidoreductase, EC 1.17.4.1
   CDP + thioredoxin => dCDP + H2O + oxidized thioredoxin  (cytosol)
   Genes: (RRM2B and TXN2 and RRM1 and RRM2) or (RRM2B and TXN and RRM1 and RRM2)
   Evidence: PMID 6121703, 8074691

95. 2'-deoxyuridine 5'-diphosphate:oxidized-thioredoxin 2'-oxidoreductase, EC 1.17.4.1
   thioredoxin + UDP => dUDP + H2O + oxidized thioredoxin  (cytosol)
   Genes: (RRM2B and TXN2 and RRM1 and RRM2) or (RRM2B and TXN and RRM1 and RRM2)
   Evidence: PMID 6121703, 8074691

96. 1-(5-phospho-D-ribosyl)-5-amino-4-imidazolecarboxylate carboxy-lyase, EC 4.1.1.21
   5-phosphoribosyl-4-carboxy-5-aminoimidazole + H+ <=> AIR + CO2  (cytosol)
   Genes: PAICS
   Evidence: PMID 4772278

97. 5'-Phosphoribosylformylglycinamide:L-glutamine amido-ligase (ADP-forming), EC 6.3.5.3
   ATP + glutamine + H2O + N-formyl-GAR => 5-phosphoribosylformylglycinamidine + ADP + glutamate + H+ + Pi  (cytosol)
   Genes: PFAS
   Evidence: PMID 6722784

98. 2-(Formamido)-N1-(5-phosphoribosyl)acetamidine cyclo-ligase (ADP-forming), EC 6.3.3.1
   5-phosphoribosylformylglycinamidine + ATP => ADP + AIR + 2 H+ + Pi  (cytosol)
   Genes: GART
   Evidence: PMID 4084560

99. 1-(5-Phosphoribosyl)-5-amino-4-carboxyimidazole:L-aspartate ligase (ADP-forming), EC 6.3.2.6
   5-phosphoribosyl-4-carboxy-5-aminoimidazole + aspartate + ATP => ADP + H+ + Pi + SAICAR  (cytosol)
   Genes: PAICS
   Evidence: PMID 17224163

100. 1-(5'-Phosphoribosyl)-5-amino-4-(N-succinocarboxamide)-imidazole AMP-lyase, EC 4.3.2.2
   AICAR + fumarate <=> SAICAR  (cytosol)
   Genes: ADSL
   Evidence: PMID 1872474

101. phosphoribosylaminoimidazolecarboxamide formyltransferase (10-formyl-THF), EC 2.1.2.3
   10-formyl-THF + AICAR <=> FAICAR + THF  (cytosol)
   Genes: ATIC
   Evidence: PMID 11381136

102. GTP:uridine 5'-phosphotransferase, EC 2.7.1.48
   GTP + uridine => GDP + H+ + UMP  (cytosol)
   Genes: UCK1 or UCK2 or UCKL1

103. peroxidase (urate), EC 1.11.1.7
   H2O2 + urate <=> alloxan + 2 H+ + urea  (extracellular)
   Genes: EPX or PXDN or LPO
   Evidence: PMID 10600166

104. ADP-ribose ribophosphohydrolase, EC 3.6.1.13, 3.6.1.53
   ADP-ribose + H2O => AMP + 2 H+ + ribose-5-phosphate  (cytosol)
   Genes: NUDT5 or ADPRM or NUDT9

105. Hypoxanthine:oxygen oxidoreductase, EC 1.17.3.2
   FAD + H2O + hypoxanthine => FADH2 + xanthine  (peroxisome)
   Genes: XDH

106. xanthine:NAD+ oxidoreductase, EC 1.17.1.4
   H2O + NAD+ + xanthine => H+ + NADH + urate  (peroxisome)
   Genes: XDH
   Evidence: PMID 11246119, 12632927

107. Xanthine:oxygen oxidoreductase, EC 1.17.3.2
   FAD + H2O + xanthine => FADH2 + urate  (peroxisome)
   Genes: XDH
   Evidence: PMID 16087479, 1643670, 16756494, 18600557, 8343533

108. Adenine aminohydrolase
   adenine + H2O => hypoxanthine + NH3  (cytosol)

109. ureidoimidazoline (2-oxo-4-hydroxy-4-carboxy-5-) decarboxylase, EC 4.1.1.97
   H+ + 5-Hydroxy-2-oxo-4-ureido-2,5-dihydro-1H-imidazole-5-carboxylate => allantoin + CO2  (cytosol)
   Genes: URAD
   Evidence: PMID 16462750

Subsystem: Purine metabolism